AGORA2 Escherichia coli KTE182: Nucleotide sugar metabolism
Organism: Escherichia coli KTE182
7 reactions and 20 genes.

1. GTP:alpha-D-glucose-1-phosphate guanylyltransferase
   D-Glucose 1-phosphate + GTP + H+ -> GDP-glucose + Diphosphate  (cytosol)
   Genes: WP_000011610.1 or A13A_RS04145 or A13A_RS15700 or WP_000030749.1

2. CDP-3,6-dideoxy-D-glucose 2-epimerase
   CDP-3,6-dideoxy-D-glucose <-> CDP-3,6-dideoxy-D-mannose  (cytosol)
   Genes: WP_000866670.1 or A13A_RS25650

3. ADP:glucose-1-phosphate adenylyltransferase
   ADP + D-Glucose 1-phosphate + H+ <-> ADP alpha-D-glucoside(2-) + phosphate  (cytosol)
   Genes: WP_001090361.1

4. Glucose-1-Phosphate Thymidylyltransferase, EC 2.7.7.24
   dTTP + D-Glucose 1-phosphate + H+ -> dTDP-glucose(2-) + Diphosphate  (cytosol)
   Genes: A13A_RS09615 or WP_001681957.1 or A13A_RS18195 or A13A_RS09940 or A13A_RS25635

5. DTDPglucose 4, 6-Dehydratase, EC 4.2.1.46
   dTDP-glucose(2-) -> dTDP-4-dehydro-6-deoxy-alpha-D-glucose(2-) + H2O  (cytosol)
   Genes: WP_001557078.1 or WP_001540196.1 or A13A_RS25640 or A13A_RS09605

6. ADP:D-ribose-5-phosphate adenylyltransferase
   ADP + H+ + alpha-D-Ribose 5-phosphate <-> ADPribose + phosphate  (cytosol)
   Genes: WP_001538316.1 or A13A_RS18740

7. ATP:D-ribose-5-phosphate 1-phosphotransferase
   ATP + alpha-D-Ribose 5-phosphate <-> ADP + H+ + D-Ribose 1,5-bisphosphate  (cytosol)
   Genes: WP_000068076.1 or A13A_RS14120